One subsystem of 1267754.3 (emmamglass/PATHGENN), a genome-scale metabolic model of Corynebacterium urealyticum DSM 7111: 8 reactions and 11 genes.
The model file names no subsystems; reactions are grouped by the subsystem or pathway that their identifiers have in BiGG, VMH, KEGG or MetaCyc, so a group may be only a fragment of its pathway.
The model names genes by KEGG entries, such as cua:CU7111_1682. These are probably homologs, not this organism's own genes.

1. Phosphoadenylyl-Sulfate Reductase (Thioredoxin), EC 1.8.4.8
   3-phosphoadenylylsulfate + trdrd <=> Adenosine 3-5-bisphosphate + Sulfite + H+ + trdox  (cytosol)
   Genes: cua:CU7111_1682 or chm:B842_11760

2. thiosulfate:cyanide sulfurtranserase, EC 2.8.1.1
   HCN + H2S2O3 <=> Thiocyanate + H+ + Sulfite  (cytosol)
   Genes: cur:cu1802 or bri:FDF13_08965

3. Sulfite Reductase (Ferredoxin), EC 1.8.7.1
   6 H+ + Sulfite + 6 Reducedferredoxin <=> 3 H2O + H2S + 6 Oxidizedferredoxin  (cytosol)
   Genes: cua:CU7111_1695

4. hydrogen-sulfide:flavocytochrome c oxidoreductase, EC 1.8.2.3
   2 Cytochrome c3+ + H2S <=> H+ + S + 2 Cytochrome c2+  (cytosol)
   Genes: mmt:Metme_2643

5. alkanesulfonate, reduced-FMN:oxygen oxidoreductase, EC 1.14.14.5
   Alkanesulfonate + O2 + FMNH2 <=> H2O + FMN + Sulfite + RCHO  (cytosol)
   Genes: cur:cu1545

6. dimethyl sulfide:menaquinone oxidoreductase, EC 1.8.5.3
   Methyl sulfide + H2O + mql7 <=> DMSO + Menaquinol  (cytosol)
   Genes: cua:CU7111_0811 or cua:CU7111_0812 or cua:CU7111_0813

7. 3'-Phospho-5'-Adenylyl Sulfate 3'-Phosphohydrolase, EC 3.1.3.7
   H2O + 3-phosphoadenylylsulfate => Phosphate + APS  (cytosol)
   Genes: cur:cu1519

8. L-Homocysteine Hydrogen-Sulfide-Lyase (Deaminating; 2-Oxobutanoate-Forming), EC 4.4.1.2
   H2O + Homocysteine => NH3 + H+ + 2-Oxobutyrate + H2S  (cytosol)

Genes: cua:CU7111_1682, chm:B842_11760, cua:CU7111_0811, cua:CU7111_0812, cua:CU7111_0813, cur:cu1802, bri:FDF13_08965, mmt:Metme_2643, cua:CU7111_1695, cur:cu1519, cur:cu1545

Subsystem: Sulfur metabolism